Glycosphingolipid biosynthesis - ganglio series in Streptococcus pneumoniae SPN994038
Subsystem of Path2Models BMID000000142218, a genome-scale metabolic model of Streptococcus pneumoniae SPN994038. It holds 2 reactions and 1 gene.
The model assigns no subsystems; reactions are grouped by the KEGG pathway of their KEGG reaction, so a group may be only a fragment of its pathway. Arrows are two-way because the pipeline did not curate directions.

- H(+) + UDP + beta-D-GalNAc-(1->4)-[alpha-Neu5Ac-(2->3)]-beta-D-Gal-(1->4)-beta-D-Glc-(1<->1')-Cer <-> UDP-N-acetyl-alpha-D-galactosamine + alpha-N-acetylneuraminyl-(2->3)-alpha-D-galactosyl-(1->4)-beta-D-glucosyl-(1<->1)-ceramide in the intracellular. (N-Acetylneuraminyl)-galactosylglucosylceramide N-acetylgalactosaminyltransferase (EC 2.4.1.165, 2.4.1.92), encoded by SPN994038_01010.
- H2O + beta-D-GalNAc-(1->4)-[alpha-Neu5Ac-(2->3)]-beta-D-Gal-(1->4)-beta-D-Glc-(1<->1')-Cer <-> N-acetyl-D-galactosamine + alpha-N-acetylneuraminyl-(2->3)-alpha-D-galactosyl-(1->4)-beta-D-glucosyl-(1<->1)-ceramide in the intracellular. N-Acetyl-D-galactosaminyl-(N-acetylneuraminyl)-D-galactosyl-D- glucosylceramide N-acetylhexosaminohydrolase (EC 3.2.1.52), encoded by SPN994038_01010.